A KEGG organism pathway
Organism: Mycoplasmopsis fermentans PG18 (Prokaryotes > Bacteria > Mycoplasmatota > Mycoplasmopsis)
Derived from the reference map by orthology, which does not show that the pathway is active here.

## Genes
- MBIO_0796: DNA-directed RNA polymerase subunit alpha [K03040; EC 2.7.7.6]
- MBIO_0343: DNA-directed RNA polymerase subunit beta [K03043; EC 2.7.7.6]
- MBIO_0344: DNA-directed RNA polymerase subunit beta' [K03046; EC 2.7.7.6]

This pathway is RNA polymerase - Mycoplasmopsis fermentans PG18.
KEGG pathway mfp03020
Class: Genetic Information Processing > Transcription
